testTissueModel (opencobra/cobratoolbox): Heme Biosynthesis
Organism: Homo sapiens
10 reactions and 8 genes.

reaction | equation | compartment | EC | gene rule | PMID
5AOPtm: 5-Aminolevulinate mitochondrial transport | 5-Amino-4-oxopentanoate [cytosol] <-> 5-Amino-4-oxopentanoate [mitochondrion] | several | - | - | -
FE3R2e: Fe(III) reduction (ascorbate) | L-Ascorbate + 2 Fe3+ -> Dehydroascorbate + 2 Fe2+ + 2 H+ | extracellular space | - | CYBRD1 | -
PPBNGS: porphobilinogen synthase | 2 5-Amino-4-oxopentanoate -> 2 H2O + H+ + Porphobilinogen | cytosol | 4.2.1.24 | (ALAD) or (ALAD) | -
HMBS: hydroxymethylbilane synthase | H2O + 4 Porphobilinogen -> Hydroxymethylbilane + 4 Ammonium | cytosol | 4.3.1.8 | HMBS | -
UPP3S: uroporphyrinogen-III synthase | Hydroxymethylbilane -> H2O + Uroporphyrinogen III | cytosol | 4.2.1.75 | UROS | -
UPPDC1: uroporphyrinogen decarboxylase (uroporphyrinogen III) | 4 H+ + Uroporphyrinogen III -> 4 CO2 + Coproporphyrinogen III | cytosol | 4.1.1.37 | UROD | -
CPPPGO: coproporphyrinogen oxidase (O2 required) | Coproporphyrinogen III + 2 H+ + O2 -> 2 CO2 + 2 H2O + Protoporphyrinogen IX | cytosol | 1.3.3.3 | CPOX | -
PPPG9tm: protoporphyrinogen IX mitochondrial transport | Protoporphyrinogen IX [cytosol] <-> Protoporphyrinogen IX [mitochondrion] | several | - | - | -
PPPGOm: protoporphyrinogen oxidase, mitochondrial | 3 O2 + 2 Protoporphyrinogen IX -> 6 H2O + 2 Protoporphyrin | mitochondrion | 1.3.3.4 | PPOX | -
FCLTm: Ferrochelatase, mitochondrial | Fe2+ + Protoporphyrin -> 2 H+ + Protoheme | mitochondrion | 4.99.1.1 | (FECH) or (FECH) | -

Genes: CPOX, FECH, CYBRD1, HMBS, ALAD, PPOX, UROS, UROD